# Cardiolipin Biosynthesis CL(20:3(11Z,14Z,17Z)/22:6(4Z,7Z,10Z,13Z,16Z,19Z)/16:1(9Z)/16:1(9Z)) (SMP0343491)

Organism: Mus musculus
Category: Metabolite Pathway / Metabolic

## Reactions among these elements
1. Dihydroxyacetone phosphate + NADH => Glycerol 3-phosphate + NAD; enzyme: Glycerol-3-phosphate dehydrogenase [NAD(+)], cytoplasmic (Gpd1)

## Proteins
Glycerol-3-phosphate dehydrogenase [NAD(+)], cytoplasmic (Gpd1, P13707); Glycerol-3-phosphate dehydrogenase [NAD(+)], cytoplasmic (Gpd1, Q5DTS5); 1-Acyl-sn-glycerol-3-phosphate acyltransferase epsilon (Agpat5, Q9D1E8); 1-acyl-sn-glycerol-3-phosphate acyltransferase epsilon (Agpat5, Q8CGN6); Phosphatidate cytidylyltransferase 2 (Cds2, Q99L43); Phosphatidate cytidylyltransferase 2 (Cds2, Q6NSU1); CDP-diacylglycerol--glycerol-3-phosphate 3-phosphatidyltransferase, mitochondrial (Pgs1, Q8BHF7); CDP-diacylglycerol--glycerol-3-phosphate 3-phosphatidyltransferase, mitochondrial (Pgs1, Q8R4R7); Phosphatidylglycerophosphatase and protein-tyrosine phosphatase 1 (Ptpmt1, Q66GT5); Phosphatidylglycerophosphatase and protein-tyrosine phosphatase 1 (Ptpmt1, Q9D622); Glycerol-3-phosphate acyltransferase; Cardiolipin synthase

## Genes in the diagram
Gpam, Crls1

## Metabolites
CDP-DG(16:1(9Z)/16:1(9Z)); Coenzyme A; Cytidine monophosphate; Cytidine triphosphate; Dihydroxyacetone phosphate; Docosahexaenoyl-CoA; Eicosatrienoyl-CoA; Glycerol 3-phosphate; Hydrogen Ion; NAD; NADH; PG(16:0/16:0); Phosphate; Pyrophosphate; Water

## Summary
Cardiolipin (CL) is an important component of the inner mitochondrial membrane where it constitutes about 20% of the total lipid composition. It is essential for the optimal function of numerous enzymes that are involved in mitochondrial energy metabolism (Wikipedia). Cardiolipin biosynthesis occurs mainly in the mitochondria, but there also exists an alternative synthesis route for CDP-diacylglycerol that takes place in the endoplasmic reticulum. This second route may supplement this pathway. All membrane-localized enzymes are coloured dark green in the image. First, dihydroxyacetone phosphate (or glycerone phosphate) from glycolysis is used by the cytosolic enzyme glycerol-3-phosphate dehydrogenase [NAD(+)] to synthesize sn-glycerol 3-phosphate. Second, the mitochondrial outer membrane enzyme glycerol-3-phosphate acyltransferase esterifies an acyl-group to the sn-1 position of sn-glycerol 3-phosphate to form 1-acyl-sn-glycerol 3-phosphate (lysophosphatidic acid or LPA). Third, the enzyme 1-acyl-sn-glycerol-3-phosphate acyltransferase converts LPA into phosphatidic acid (PA or 1,2-diacyl-sn-glycerol 3-phosphate) by esterifying an acyl-group to the sn-2 position of the glycerol backbone. PA is then transferred to the inner mitochondrial membrane to continue cardiolipin synthesis. Fourth, magnesium-dependent phosphatidate cytidylyltransferase catalyzes the conversion of PA into CDP-diacylglycerol. Fifth, CDP-diacylglycerol--glycerol-3-phosphate 3-phosphatidyltransferase synthesizes phosphatidylglycerophosphate (PGP). Sixth, phosphatidylglycerophosphatase and protein-tyrosine phosphatase dephosphorylates PGP to form phosphatidylglycerol (PG). Last, cardiolipin synthase catalyzes the synthesis of cardiolipin by transferring a phosphatidyl group from a second CDP-diacylglycerol to PG. It requires a divalent metal cation cofactor.

## References
PMID 3027100, PMID 3755721, PMID 3015943, PMID 1721057, PMID 16682971, PMID 16141072